Pathway: Metabolic pathways - Brucella suis 1330 (part 3 of 8)
KEGG pathway bsi01100
Organism: Brucella suis 1330 (Prokaryotes > Bacteria > Alphaproteobacteria > Brucella)
The steps and any description are KEGG's general ones. This genome's genes are matched to them by orthology.

Leucine biosynthesis, 2-oxoisovalerate => 2-oxoisocaproate (module M00432, complete in this genome)
2. alpha-Isopropylmalate => (2R,3S)-3-Isopropylmalate. alpha-Isopropylmalate <=> 2-Isopropylmaleate + H2O (R03968, EC 4.2.1.33). Catalysed by 3-isopropylmalate/(R)-2-methylmalate dehydratase large subunit: leuC (BS1330_I1900); 3-isopropylmalate/(R)-2-methylmalate dehydratase small subunit: leuD (BS1330_II0876). Then: (2R,3S)-3-Isopropylmalate <=> 2-Isopropylmaleate + H2O (R04001, EC 4.2.1.33). Catalysed by 3-isopropylmalate/(R)-2-methylmalate dehydratase large subunit: leuC; 3-isopropylmalate/(R)-2-methylmalate dehydratase small subunit: leuD.
3. (2R,3S)-3-Isopropylmalate <=> 4-Methyl-2-oxopentanoate. (2R,3S)-3-Isopropylmalate + NAD+ <=> (2S)-2-Isopropyl-3-oxosuccinate + NADH + H+ (R04426, EC 1.1.1.85). Catalysed by 3-isopropylmalate dehydrogenase: leuB (BS1330_II0883). Then: 4-Methyl-2-oxopentanoate + CO2 <=> (2S)-2-Isopropyl-3-oxosuccinate (R01652). Non-enzymatic.

Fatty acid biosynthesis, initiation (module M00082, complete in this genome)
1. Acetyl-CoA <=> Malonyl-CoA. ATP + Acetyl-CoA + HCO3- <=> ADP + Orthophosphate + Malonyl-CoA (R00742, EC 6.4.1.2). Catalysed by acetyl-CoA carboxylase, biotin carboxylase subunit: accC (BS1330_I0902); acetyl-CoA carboxylase carboxyl transferase subunit alpha: accA (BS1330_I2026); acetyl-CoA carboxylase carboxyl transferase subunit beta: accD (BS1330_I2101); acetyl-CoA carboxylase biotin carboxyl carrier protein: accB (BS1330_I0903).
2. Malonyl-CoA <=> Malonyl-[acyl-carrier protein]. Malonyl-CoA + Acyl-carrier protein <=> CoA + Malonyl-[acyl-carrier protein] (R01626, EC 2.3.1.39). Catalysed by [acyl-carrier-protein] S-malonyltransferase: fabD (BS1330_I0458).
3. From the substrate of step 1: Acetyl-CoA <=> Acetyl-[acyl-carrier protein]. Reaction R01624. No gene is listed for this step.
4. Acetyl-[acyl-carrier protein] + Malonyl-[acyl-carrier protein] <=> Acetoacetyl-[acp]. Reaction R04355 (fabB, fabF, BS1330_I0849, BS1330_I0850), as in step 1 of module M00083.
- Alternative to steps 3-4: Acetyl-CoA + Malonyl-[acyl-carrier protein] <=> Acetoacetyl-[acp]. Acetyl-CoA + Malonyl-[acyl-carrier protein] <=> Acetoacetyl-[acp] + CoA + CO2 (R10707, EC 2.3.1.180). Catalysed by 3-oxoacyl-[acyl-carrier-protein] synthase III: fabH (BS1330_I0773), BS1330_II0484.

Lipoic acid biosynthesis, plants and bacteria, octanoyl-ACP => dihydrolipoyl-E2/H (module M00881, complete in this genome)
1. Octanoyl-[acp] <=> [Lipoyl-carrier protein E2]-N6-octanoyl-L-lysine. Octanoyl-[acp] + Lipoyl-carrier protein E2 <=> [Lipoyl-carrier protein E2]-N6-octanoyl-L-lysine + Acyl-carrier protein (R12427, EC 2.3.1.181). Catalysed by lipoyl(octanoyl) transferase: lipB (BS1330_II0584).
2. [Lipoyl-carrier protein E2]-N6-octanoyl-L-lysine <=> Enzyme N6-(dihydrolipoyl)lysine. [Lipoyl-carrier protein E2]-N6-octanoyl-L-lysine + [Fe-S] cluster scaffold protein carrying a [4Fe-4S]2+ cluster + 2 S-Adenosyl-L-methionine + 2 Reduced [2Fe-2S] ferredoxin + 8 H+ <=> Enzyme N6-(dihydrolipoyl)lysine + [Fe-S] cluster scaffold protein + 2 Hydrogen sulfide + 4 Fe2+ + 2 L-Methionine + 2 5'-Deoxyadenosine + 2 Oxidized [2Fe-2S] ferredoxin (R12423, EC 2.8.1.8). Catalysed by lipoyl synthase: lipA (BS1330_I1120).
3. From the substrate of step 1: Octanoyl-[acp] <=> [Glycine cleavage system H]-N6-octanoyl-L-lysine. Octanoyl-[acp] + Glycine cleavage system H <=> [Glycine cleavage system H]-N6-octanoyl-L-lysine + Acyl-carrier protein (R12428, EC 2.3.1.181). Catalysed by lipoyl(octanoyl) transferase: lipB.
4. [Glycine cleavage system H]-N6-octanoyl-L-lysine <=> Dihydrolipoylprotein. [Glycine cleavage system H]-N6-octanoyl-L-lysine + [Fe-S] cluster scaffold protein carrying a [4Fe-4S]2+ cluster + 2 S-Adenosyl-L-methionine + 2 Reduced [2Fe-2S] ferredoxin + 8 H+ <=> Dihydrolipoylprotein + [Fe-S] cluster scaffold protein + 2 Hydrogen sulfide + 4 Fe2+ + 2 L-Methionine + 2 5'-Deoxyadenosine + 2 Oxidized [2Fe-2S] ferredoxin (R12424, EC 2.8.1.8). Catalysed by lipoyl synthase: lipA.

Guanine ribonucleotide degradation, GMP => Urate (module M00959, complete in this genome)
1. GMP <=> Guanosine. GMP + H2O <=> Guanosine + Orthophosphate (R01227, EC 3.1.3.5). Catalysed by 5'/3'-nucleotidase: surE.
2. Guanosine <=> Guanine. Guanosine + Orthophosphate <=> Guanine + alpha-D-Ribose 1-phosphate (R02147, EC 2.4.2.1). Catalysed by purine-nucleoside/S-methyl-5'-thioadenosine phosphorylase / adenosine deaminase: BS1330_I1524.
3. Guanine <=> Xanthine. Guanine + H2O <=> Xanthine + Ammonia (R01676, EC 3.5.4.3). Catalysed by guanine deaminase: BS1330_I0355.
4. Xanthine <=> Urate. Reaction R02103 (BS1330_I0350, BS1330_I0351), as in step 7 of module M00958.

Serine biosynthesis, glycerate-3P => serine (module M00020, complete in this genome)
1. 3-Phospho-D-glycerate <=> 3-Phosphonooxypyruvate. 3-Phospho-D-glycerate + NAD+ <=> 3-Phosphonooxypyruvate + NADH + H+ (R01513, EC 1.1.1.95). Catalysed by D-3-phosphoglycerate dehydrogenase / 2-oxoglutarate reductase: serA-1 (BS1330_I1679), serA-2 (BS1330_II0450).
2. 3-Phosphonooxypyruvate <=> O-Phospho-L-serine. O-Phospho-L-serine + 2-Oxoglutarate <=> 3-Phosphonooxypyruvate + L-Glutamate (R04173, EC 2.6.1.52). Catalysed by phosphoserine aminotransferase: serC (BS1330_I1681).
3. O-Phospho-L-serine <=> L-Serine. O-Phospho-L-serine + H2O <=> L-Serine + Orthophosphate (R00582, EC 3.1.3.3). Catalysed by phosphoserine phosphatase: serB (BS1330_I1385).

Proline biosynthesis, glutamate => proline (module M00015, complete in this genome)
1. L-Glutamate <=> L-Glutamyl 5-phosphate. ATP + L-Glutamate <=> ADP + L-Glutamyl 5-phosphate (R00239, EC 2.7.2.11). Catalysed by glutamate 5-kinase: proB (BS1330_I1838).
2. L-Glutamyl 5-phosphate <=> L-Glutamate 5-semialdehyde. L-Glutamate 5-semialdehyde + Orthophosphate + NADP+ <=> L-Glutamyl 5-phosphate + NADPH + H+ (R03313, EC 1.2.1.41). Catalysed by glutamate-5-semialdehyde dehydrogenase: proA (BS1330_I1837).
3. L-Glutamate 5-semialdehyde <=> (S)-1-Pyrroline-5-carboxylate. L-Glutamate 5-semialdehyde <=> (S)-1-Pyrroline-5-carboxylate + H2O (R03314). Non-enzymatic.
4. (S)-1-Pyrroline-5-carboxylate <=> L-Proline. L-Proline + NADP+ <=> (S)-1-Pyrroline-5-carboxylate + NADPH + H+ (R01251, EC 1.5.1.2). Catalysed by pyrroline-5-carboxylate reductase: proC (BS1330_II0775).

UDP-Glc biosynthesis, Glc => UDP-Glc (module M00549, complete in this genome)
1. alpha-D-Glucose <=> alpha-D-Glucose 6-phosphate. ATP + alpha-D-Glucose <=> ADP + alpha-D-Glucose 6-phosphate (R01786, EC 2.7.1.2). Catalysed by glucokinase: glk (BS1330_II1041).
2. alpha-D-Glucose 6-phosphate <=> D-Glucose 1-phosphate. D-Glucose 1-phosphate <=> alpha-D-Glucose 6-phosphate (R00959, EC 5.4.2.2). Catalysed by phosphoglucomutase: pgm (BS1330_I0058).
3. D-Glucose 1-phosphate <=> UDP-glucose. UTP + D-Glucose 1-phosphate <=> Diphosphate + UDP-glucose (R00289, EC 2.7.7.9). Catalysed by UTP--glucose-1-phosphate uridylyltransferase: galU (BS1330_II0071).

Betaine biosynthesis, choline => betaine (module M00555, complete in this genome)
1. Choline <=> Betaine aldehyde. Choline + Acceptor <=> Betaine aldehyde + Reduced acceptor (R01025, EC 1.1.99.1). Catalysed by choline dehydrogenase: betA (BS1330_I0549).
2. Betaine aldehyde <=> Betaine. Betaine aldehyde + NAD+ + H2O <=> Betaine + NADH + 2 H+ (R02565, EC 1.2.1.8). Catalysed by betaine-aldehyde dehydrogenase: betB (BS1330_I0548). Alternatively: Betaine aldehyde + NADP+ + H2O <=> Betaine + NADPH + 2 H+ (R02566, EC 1.2.1.8). Catalysed by betaine-aldehyde dehydrogenase: betB.

Phosphatidylcholine (PC) biosynthesis, PE => PC (module M00091, complete in this genome)
1. Phosphatidylethanolamine <=> Phosphatidyl-N-methylethanolamine. S-Adenosyl-L-methionine + Phosphatidylethanolamine <=> S-Adenosyl-L-homocysteine + Phosphatidyl-N-methylethanolamine (R02056, EC 2.1.1.17). Catalysed by phosphatidylethanolamine/phosphatidyl-N-methylethanolamine N-methyltransferase: pmtA (BS1330_I2121).
2. Phosphatidyl-N-methylethanolamine <=> Phosphatidyl-N-dimethylethanolamine. S-Adenosyl-L-methionine + Phosphatidyl-N-methylethanolamine <=> S-Adenosyl-L-homocysteine + Phosphatidyl-N-dimethylethanolamine (R03424, EC 2.1.1.71). Catalysed by phosphatidylethanolamine/phosphatidyl-N-methylethanolamine N-methyltransferase: pmtA.
3. Phosphatidyl-N-dimethylethanolamine <=> Phosphatidylcholine. S-Adenosyl-L-methionine + Phosphatidyl-N-dimethylethanolamine <=> S-Adenosyl-L-homocysteine + Phosphatidylcholine (R01320, EC 2.1.1.71). Catalysed by phosphatidylethanolamine/phosphatidyl-N-methylethanolamine N-methyltransferase: pmtA.

Phosphatidylethanolamine (PE) biosynthesis, PA => PS => PE (module M00093, complete in this genome)
1. Phosphatidate <=> CDP-diacylglycerol. CTP + Phosphatidate <=> Diphosphate + CDP-diacylglycerol (R01799, EC 2.7.7.41). Catalysed by phosphatidate cytidylyltransferase: cdsA (BS1330_I1153).
2. CDP-diacylglycerol <=> Phosphatidylserine. CDP-diacylglycerol + L-Serine <=> CMP + Phosphatidylserine (R01800, EC 2.7.8.8). Catalysed by CDP-diacylglycerol---serine O-phosphatidyltransferase: pssA (BS1330_I0445).
3. Phosphatidylserine <=> Phosphatidylethanolamine. Phosphatidylserine <=> Phosphatidylethanolamine + CO2 (R02055, EC 4.1.1.65). Catalysed by phosphatidylserine decarboxylase: BS1330_I0444.

Arginine biosynthesis, ornithine => arginine (module M00844, complete in this genome)
1. Carbamoyl phosphate + L-Ornithine <=> L-Citrulline. Carbamoyl phosphate + L-Ornithine <=> Orthophosphate + L-Citrulline (R01398, EC 2.1.3.3). Catalysed by ornithine carbamoyltransferase: argF (BS1330_I0303).
2. L-Citrulline + L-Aspartate <=> N-(L-Arginino)succinate. ATP + L-Citrulline + L-Aspartate <=> AMP + Diphosphate + N-(L-Arginino)succinate (R01954, EC 6.3.4.5). Catalysed by argininosuccinate synthase: argG (BS1330_I0074).
3. N-(L-Arginino)succinate <=> L-Arginine + Fumarate. N-(L-Arginino)succinate <=> Fumarate + L-Arginine (R01086, EC 4.3.2.1). Catalysed by argininosuccinate lyase: argH (BS1330_I1975).

UDP-Xyl/L-Ara biosynthesis, UDP-Glc => UDP-Xyl => UDP-L-Ala (module M00997, complete in this genome)
1. UDP-glucose <=> UDP-glucuronate. UDP-glucose + H2O + 2 NAD+ <=> UDP-glucuronate + 2 NADH + 2 H+ (R00286, EC 1.1.1.22). Catalysed by UDPglucose 6-dehydrogenase: ugd (BS1330_II0540).
2. UDP-glucuronate <=> UDP-D-xylose. UDP-glucuronate <=> UDP-D-xylose + CO2 (R01384, EC 4.1.1.35). Catalysed by UDP-glucuronate decarboxylase: BS1330_II0537.
3. UDP-D-xylose <=> UDP-L-arabinose. UDP-L-arabinose <=> UDP-D-xylose (R01473, EC 5.1.3.5). Catalysed by UDP-arabinose 4-epimerase: galE-2 (BS1330_II0538).

Cysteine biosynthesis, serine => cysteine (module M00021, complete in this genome)
1. L-Serine <=> O-Acetyl-L-serine. L-Serine + Acetyl-CoA <=> O-Acetyl-L-serine + CoA (R00586, EC 2.3.1.30). Catalysed by serine O-acetyltransferase: cysE (BS1330_I1258).
2. O-Acetyl-L-serine + Hydrogen sulfide <=> L-Cysteine. O-Acetyl-L-serine + Hydrogen sulfide <=> L-Cysteine + Acetate (R00897, EC 2.5.1.47). Catalysed by cysteine synthase: BS1330_I1049.

Polyamine biosynthesis, arginine => ornithine => putrescine (module M00134, complete in this genome)
1. L-Arginine <=> L-Ornithine. L-Arginine + H2O <=> L-Ornithine + Urea (R00551, EC 3.5.3.1). Catalysed by arginase: rocF (BS1330_II0892).
2. L-Ornithine <=> Putrescine. L-Ornithine <=> Putrescine + CO2 (R00670, EC 4.1.1.17). Catalysed by ornithine decarboxylase: BS1330_II0099.

Glutathione biosynthesis, glutamate => glutathione (module M00118, complete in this genome)
1. L-Glutamate <=> gamma-L-Glutamyl-L-cysteine. ATP + L-Glutamate + L-Cysteine <=> ADP + Orthophosphate + gamma-L-Glutamyl-L-cysteine (R00894, EC 6.3.2.2). Catalysed by glutamate---cysteine ligase: BS1330_II0756.
2. gamma-L-Glutamyl-L-cysteine <=> Glutathione. ATP + gamma-L-Glutamyl-L-cysteine + Glycine <=> ADP + Orthophosphate + Glutathione (R00497, EC 6.3.2.3). Catalysed by glutathione synthase: gshb (BS1330_I2125).

CAM (Crassulacean acid metabolism), light (module M00169, complete in this genome)
1. (S)-Malate <=> Pyruvate + CO2. (S)-Malate + NADP+ <=> Pyruvate + CO2 + NADPH + H+ (R00216, EC 1.1.1.40). Catalysed by malate dehydrogenase (oxaloacetate-decarboxylating)(NADP+): maeB (BS1330_I1013).
2. Pyruvate <=> Phosphoenolpyruvate. ATP + Pyruvate + Orthophosphate <=> AMP + Phosphoenolpyruvate + Diphosphate (R00206, EC 2.7.9.1). Catalysed by pyruvate, orthophosphate dikinase: ppdK (BS1330_I0501).

Proline degradation, proline => glutamate (module M00970, complete in this genome)
1. L-Proline <=> (S)-1-Pyrroline-5-carboxylate. L-Proline + Quinone <=> (S)-1-Pyrroline-5-carboxylate + Hydroquinone (R01253, EC 1.5.5.2). Catalysed by RHH-type transcriptional regulator, proline utilization regulon repressor / proline dehydrogenase / delta 1-pyrroline-5-carboxylate dehydrogenase: putA (BS1330_II0715).
2. (S)-1-Pyrroline-5-carboxylate <=> L-Glutamate 5-semialdehyde. L-Glutamate 5-semialdehyde <=> (S)-1-Pyrroline-5-carboxylate + H2O (R03314). Non-enzymatic.
3. L-Glutamate 5-semialdehyde <=> L-Glutamate. L-Glutamate 5-semialdehyde + NADP+ + H2O <=> L-Glutamate + NADPH + H+ (R13148, EC 1.2.1.88). Catalysed by RHH-type transcriptional regulator, proline utilization regulon repressor / proline dehydrogenase / delta 1-pyrroline-5-carboxylate dehydrogenase: putA.

beta-Oxidation (module M00087, partly present)
1. Palmitoyl-CoA <=> trans-Hexadec-2-enoyl-CoA. Palmitoyl-CoA + FAD <=> trans-Hexadec-2-enoyl-CoA + FADH2 (R01279, EC 1.3.8.7). Catalysed by acyl-CoA dehydrogenase: BS1330_II0792.
2. trans-Hexadec-2-enoyl-CoA <=> (S)-3-Hydroxyhexadecanoyl-CoA. (S)-3-Hydroxyhexadecanoyl-CoA <=> trans-Hexadec-2-enoyl-CoA + H2O (R04738, EC 4.2.1.17). Catalysed by enoyl-CoA hydratase: BS1330_I2178, BS1330_II0219, BS1330_II1079; 3-hydroxyacyl-CoA dehydrogenase / enoyl-CoA hydratase / 3-hydroxybutyryl-CoA epimerase: fadB (BS1330_II0786).
3. (S)-3-Hydroxyhexadecanoyl-CoA <=> 3-Oxopalmitoyl-CoA. (S)-3-Hydroxyhexadecanoyl-CoA + NAD+ <=> 3-Oxopalmitoyl-CoA + NADH + H+ (R04737, EC 1.1.1.35). Catalysed by 3-hydroxyacyl-CoA dehydrogenase / enoyl-CoA hydratase / 3-hydroxybutyryl-CoA epimerase: fadB.
4. 3-Oxopalmitoyl-CoA <=> Tetradecanoyl-CoA + Acetyl-CoA. Reaction R03991. No gene is listed for this step.
5. Tetradecanoyl-CoA <=> trans-Tetradec-2-enoyl-CoA. Tetradecanoyl-CoA + FAD <=> trans-Tetradec-2-enoyl-CoA + FADH2 (R03990, EC 1.3.8.7). Catalysed by acyl-CoA dehydrogenase: BS1330_II0792.
6. trans-Tetradec-2-enoyl-CoA <=> (S)-3-Hydroxytetradecanoyl-CoA. (S)-3-Hydroxytetradecanoyl-CoA <=> trans-Tetradec-2-enoyl-CoA + H2O (R04740, EC 4.2.1.17). Catalysed by enoyl-CoA hydratase: BS1330_I2178, BS1330_II0219, BS1330_II1079; 3-hydroxyacyl-CoA dehydrogenase / enoyl-CoA hydratase / 3-hydroxybutyryl-CoA epimerase: fadB.
7. (S)-3-Hydroxytetradecanoyl-CoA <=> 3-Oxotetradecanoyl-CoA. (S)-3-Hydroxytetradecanoyl-CoA + NAD+ <=> 3-Oxotetradecanoyl-CoA + NADH (R04739, EC 1.1.1.35). Catalysed by 3-hydroxyacyl-CoA dehydrogenase / enoyl-CoA hydratase / 3-hydroxybutyryl-CoA epimerase: fadB.
8. 3-Oxotetradecanoyl-CoA <=> Lauroyl-CoA + Acetyl-CoA. Reaction R03858. No gene is listed for this step.
9. Lauroyl-CoA <=> 2-trans-Dodecenoyl-CoA. Lauroyl-CoA + FAD <=> 2-trans-Dodecenoyl-CoA + FADH2 (R03857, EC 1.3.8.7). Catalysed by acyl-CoA dehydrogenase: BS1330_II0792.
10. 2-trans-Dodecenoyl-CoA <=> (S)-3-Hydroxydodecanoyl-CoA. (S)-3-Hydroxydodecanoyl-CoA <=> 2-trans-Dodecenoyl-CoA + H2O (R04170, EC 4.2.1.17). Catalysed by enoyl-CoA hydratase: BS1330_I2178, BS1330_II0219, BS1330_II1079; 3-hydroxyacyl-CoA dehydrogenase / enoyl-CoA hydratase / 3-hydroxybutyryl-CoA epimerase: fadB.
11. (S)-3-Hydroxydodecanoyl-CoA <=> 3-Oxododecanoyl-CoA. (S)-3-Hydroxydodecanoyl-CoA + NAD+ <=> 3-Oxododecanoyl-CoA + NADH + H+ (R04741, EC 1.1.1.35). Catalysed by 3-hydroxyacyl-CoA dehydrogenase / enoyl-CoA hydratase / 3-hydroxybutyryl-CoA epimerase: fadB.
12. 3-Oxododecanoyl-CoA <=> Decanoyl-CoA + Acetyl-CoA. Reaction R04742. No gene is listed for this step.
13. Decanoyl-CoA <=> trans-Dec-2-enoyl-CoA. Decanoyl-CoA + FAD <=> trans-Dec-2-enoyl-CoA + FADH2 (R04754, EC 1.3.8.7). Catalysed by acyl-CoA dehydrogenase: BS1330_II0792.
14. trans-Dec-2-enoyl-CoA <=> (S)-Hydroxydecanoyl-CoA. (S)-Hydroxydecanoyl-CoA <=> trans-Dec-2-enoyl-CoA + H2O (R04744, EC 4.2.1.17). Catalysed by enoyl-CoA hydratase: BS1330_I2178, BS1330_II0219, BS1330_II1079; 3-hydroxyacyl-CoA dehydrogenase / enoyl-CoA hydratase / 3-hydroxybutyryl-CoA epimerase: fadB.
15. (S)-Hydroxydecanoyl-CoA <=> 3-Oxodecanoyl-CoA. Reaction R04743. No gene is listed for this step.
16. 3-Oxodecanoyl-CoA <=> Octanoyl-CoA + Acetyl-CoA. Reaction R03778. No gene is listed for this step.
17. Octanoyl-CoA <=> trans-Oct-2-enoyl-CoA. Octanoyl-CoA + FAD <=> trans-Oct-2-enoyl-CoA + FADH2 (R03777, EC 1.3.8.7). Catalysed by acyl-CoA dehydrogenase: BS1330_II0792.
18. trans-Oct-2-enoyl-CoA <=> (S)-3-Hydroxyoctanoyl-CoA. (S)-3-Hydroxyoctanoyl-CoA <=> trans-Oct-2-enoyl-CoA + H2O (R04746, EC 4.2.1.17). Catalysed by enoyl-CoA hydratase: BS1330_I2178, BS1330_II0219, BS1330_II1079; 3-hydroxyacyl-CoA dehydrogenase / enoyl-CoA hydratase / 3-hydroxybutyryl-CoA epimerase: fadB.
19. (S)-3-Hydroxyoctanoyl-CoA <=> 3-Oxooctanoyl-CoA. (S)-3-Hydroxyoctanoyl-CoA + NAD+ <=> 3-Oxooctanoyl-CoA + NADH + H+ (R04745, EC 1.1.1.35). Catalysed by 3-hydroxyacyl-CoA dehydrogenase / enoyl-CoA hydratase / 3-hydroxybutyryl-CoA epimerase: fadB.
20. 3-Oxooctanoyl-CoA <=> Hexanoyl-CoA + Acetyl-CoA. Reaction R04747. No gene is listed for this step.
21. Hexanoyl-CoA <=> trans-Hex-2-enoyl-CoA. Hexanoyl-CoA + FAD <=> trans-Hex-2-enoyl-CoA + FADH2 (R04751, EC 1.3.8.1, 1.3.8.7). Catalysed by butyryl-CoA dehydrogenase: BS1330_II0444; acyl-CoA dehydrogenase: BS1330_II0792.
22. trans-Hex-2-enoyl-CoA <=> (S)-Hydroxyhexanoyl-CoA. (S)-Hydroxyhexanoyl-CoA <=> trans-Hex-2-enoyl-CoA + H2O (R04749, EC 4.2.1.17). Catalysed by enoyl-CoA hydratase: BS1330_I2178, BS1330_II0219, BS1330_II1079; 3-hydroxyacyl-CoA dehydrogenase / enoyl-CoA hydratase / 3-hydroxybutyryl-CoA epimerase: fadB.
23. (S)-Hydroxyhexanoyl-CoA <=> 3-Oxohexanoyl-CoA. (S)-Hydroxyhexanoyl-CoA + NAD+ <=> 3-Oxohexanoyl-CoA + NADH + H+ (R04748, EC 1.1.1.35). Catalysed by 3-hydroxyacyl-CoA dehydrogenase / enoyl-CoA hydratase / 3-hydroxybutyryl-CoA epimerase: fadB.
24. 3-Oxohexanoyl-CoA <=> Butanoyl-CoA + Acetyl-CoA. Acetyl-CoA + Butanoyl-CoA <=> CoA + 3-Oxohexanoyl-CoA (R01177, EC 2.3.1.9). Catalysed by acetyl-CoA C-acetyltransferase: phbA-1 (BS1330_I1766), phbA-2 (BS1330_II0445), BS1330_II0787.
25. Butanoyl-CoA <=> Crotonoyl-CoA. Butanoyl-CoA + FAD <=> FADH2 + Crotonoyl-CoA (R01175, EC 1.3.8.1, 1.3.8.7). Catalysed by butyryl-CoA dehydrogenase: BS1330_II0444; acyl-CoA dehydrogenase: BS1330_II0792.
26. Crotonoyl-CoA <=> (S)-3-Hydroxybutanoyl-CoA. (S)-3-Hydroxybutanoyl-CoA <=> Crotonoyl-CoA + H2O (R03026, EC 4.2.1.150, 4.2.1.17). Catalysed by enoyl-CoA hydratase: BS1330_I2178, BS1330_II0219, BS1330_II1079; short-chain-enoyl-CoA hydratase: BS1330_I2040; 3-hydroxyacyl-CoA dehydrogenase / enoyl-CoA hydratase / 3-hydroxybutyryl-CoA epimerase: fadB.
27. (S)-3-Hydroxybutanoyl-CoA <=> Acetoacetyl-CoA. (S)-3-Hydroxybutanoyl-CoA + NAD+ <=> Acetoacetyl-CoA + NADH + H+ (R01975, EC 1.1.1.35). Catalysed by 3-hydroxyacyl-CoA dehydrogenase / enoyl-CoA hydratase / 3-hydroxybutyryl-CoA epimerase: fadB.
28. Acetoacetyl-CoA <=> Acetyl-CoA. 2 Acetyl-CoA <=> CoA + Acetoacetyl-CoA (R00238, EC 2.3.1.9). Catalysed by acetyl-CoA C-acetyltransferase: phbA-1, phbA-2, BS1330_II0787.

Reductive pentose phosphate cycle (Calvin cycle) (module M00165, partly present)
1. CO2 + D-Ribulose 1,5-bisphosphate <=> 3-Phospho-D-glycerate. Reaction R00024. No gene is listed for this step.
2. 3-Phospho-D-glycerate <=> 3-Phospho-D-glyceroyl phosphate. Reaction R01512 (pgk), as in step 4 of module M00003.
3. 3-Phospho-D-glyceroyl phosphate <=> D-Glyceraldehyde 3-phosphate. Reaction R01061 (gap), as in step 5 of module M00003.
4. D-Glyceraldehyde 3-phosphate <=> Glycerone phosphate. Reaction R01015 (tpiA), as in step 6 of module M00003.
5. D-Glyceraldehyde 3-phosphate + Glycerone phosphate <=> D-Fructose 1,6-bisphosphate. Reaction R01068 (fbaA), as in step 7 of module M00003.
6. D-Fructose 1,6-bisphosphate <=> D-Fructose 6-phosphate. Reaction R00762 (fbp, glpX), as in step 8 of module M00003.
7. D-Fructose 6-phosphate + D-Glyceraldehyde 3-phosphate <=> D-Erythrose 4-phosphate + D-Xylulose 5-phosphate. Reaction R01067 (tkt), as in step 8 of module M00004.
8. D-Erythrose 4-phosphate + Glycerone phosphate <=> Sedoheptulose 1,7-bisphosphate. Sedoheptulose 1,7-bisphosphate <=> Glycerone phosphate + D-Erythrose 4-phosphate (R01829, EC 4.1.2.13). Catalysed by fructose-bisphosphate aldolase, class II: fbaA.
9. From the product of step 7: D-Erythrose 4-phosphate + D-Fructose 6-phosphate <=> Sedoheptulose 7-phosphate + D-Glyceraldehyde 3-phosphate. Reaction R08575 (BS1330_I1799), as in step 7 of module M00004.
10. From the product of step 8: Sedoheptulose 1,7-bisphosphate <=> Sedoheptulose 7-phosphate. Sedoheptulose 1,7-bisphosphate + H2O <=> Sedoheptulose 7-phosphate + Orthophosphate (R01845, EC 3.1.3.11, 3.1.3.37). Catalysed by fructose-1,6-bisphosphatase II / sedoheptulose-1,7-bisphosphatase: glpX.
11. Sedoheptulose 7-phosphate + D-Glyceraldehyde 3-phosphate <=> D-Ribose 5-phosphate + D-Xylulose 5-phosphate. Reaction R01641 (tkt), as in step 6 of module M00004.
12. D-Ribose 5-phosphate <=> D-Ribulose 5-phosphate. Reaction R01056 (rpiA), as in step 5 of module M00004.
13. From the product of step 11: D-Xylulose 5-phosphate <=> D-Ribulose 5-phosphate. Reaction R01529 (rpe), as in step 4 of module M00004.
14. D-Ribulose 5-phosphate <=> D-Ribulose 1,5-bisphosphate. Reaction R01523. No gene is listed for this step.

Cobalamin biosynthesis, anaerobic, uroporphyrinogen III => sirohydrochlorin => cobyrinate a,c-diamide (module M00924, partly present)
1. Uroporphyrinogen III <=> Precorrin 2. 2 S-Adenosyl-L-methionine + Uroporphyrinogen III <=> 2 S-Adenosyl-L-homocysteine + Precorrin 2 (R03194, EC 2.1.1.107). Catalysed by uroporphyrin-III C-methyltransferase / precorrin-2 dehydrogenase / sirohydrochlorin ferrochelatase: cysG (BS1330_I0179); uroporphyrin-III C-methyltransferase: cobA (BS1330_I1293).
2. Precorrin 2 <=> Sirohydrochlorin. Precorrin 2 + NAD+ <=> Sirohydrochlorin + NADH + H+ (R03947, EC 1.3.1.76). Catalysed by uroporphyrin-III C-methyltransferase / precorrin-2 dehydrogenase / sirohydrochlorin ferrochelatase: cysG.
3. Sirohydrochlorin <=> Cobalt-sirohydrochlorin. Reaction R05807. No gene is listed for this step.
4. Cobalt-sirohydrochlorin <=> Cobalt-factor III. Cobalt-sirohydrochlorin + S-Adenosyl-L-methionine <=> Cobalt-factor III + S-Adenosyl-L-homocysteine (R05808, EC 2.1.1.151). Catalysed by precorrin-2/cobalt-factor-2 C20-methyltransferase: cobI (BS1330_I1284).
5. Cobalt-factor III <=> Cobalt-precorrin 4. S-Adenosyl-L-methionine + Cobalt-factor III + Reduced acceptor <=> S-Adenosyl-L-homocysteine + Cobalt-precorrin 4 + Acceptor (R11580, EC 2.1.1.272). Catalysed by precorrin-3B C17-methyltransferase / cobalt-factor III methyltransferase: BS1330_I1297; cobalt-precorrin 5A hydrolase / cobalt-factor III methyltransferase / precorrin-3B C17-methyltransferase: BS1330_I1285.
6. Cobalt-precorrin 4 <=> Cobalt-precorrin 5A. Cobalt-precorrin 4 + S-Adenosyl-L-methionine <=> Cobalt-precorrin 5A + S-Adenosyl-L-homocysteine (R05810, EC 2.1.1.271). Catalysed by precorrin-4/cobalt-precorrin-4 C11-methyltransferase: cobM (BS1330_I1296).
7. Cobalt-precorrin 5A <=> Cobalt-precorrin 5B. Cobalt-precorrin 5A + H2O <=> Cobalt-precorrin 5B + Acetaldehyde (R07772, EC 3.7.1.12). Catalysed by cobalt-precorrin 5A hydrolase / cobalt-factor III methyltransferase / precorrin-3B C17-methyltransferase: BS1330_I1285.
8. Cobalt-precorrin 5B <=> Cobalt-precorrin 6. Cobalt-precorrin 5B + S-Adenosyl-L-methionine <=> Cobalt-precorrin 6 + S-Adenosyl-L-homocysteine (R07773, EC 2.1.1.195). Catalysed by cobalt-precorrin-5B (C1)-methyltransferase: cbiD (BS1330_I1294).
9. Cobalt-precorrin 6 <=> Cobalt-dihydro-precorrin 6. Cobalt-precorrin 6 + NADH + H+ <=> Cobalt-dihydro-precorrin 6 + NAD+ (R05812, EC 1.3.1.106). Catalysed by precorrin-6A/cobalt-precorrin-6A reductase: cobK (BS1330_I1295).
10. Cobalt-dihydro-precorrin 6 <=> Cobalt-precorrin 7. Cobalt-dihydro-precorrin 6 + S-Adenosyl-L-methionine <=> Cobalt-precorrin 7 + S-Adenosyl-L-homocysteine + CO2 (R07774, EC 2.1.1.196). Catalysed by precorrin-6B C5,15-methyltransferase / cobalt-precorrin-6B C5,C15-methyltransferase: cobL (BS1330_I1281).
11. Cobalt-precorrin 7 <=> Cobalt-precorrin 8. Cobalt-precorrin 7 + S-Adenosyl-L-methionine <=> Cobalt-precorrin 8 + S-Adenosyl-L-homocysteine (R07775, EC 2.1.1.289). Catalysed by precorrin-6B C5,15-methyltransferase / cobalt-precorrin-6B C5,C15-methyltransferase: cobL.
12. Cobalt-precorrin 8 <=> Cobyrinate (R05814, EC 5.4.99.60). Catalysed by precorrin-8X/cobalt-precorrin-8 methylmutase: cobH (BS1330_I1283).
13. Cobyrinate <=> Cob(II)yrinate a,c diamide. Cobyrinate + 2 L-Glutamine + 2 ATP + 2 H2O <=> Cob(II)yrinate a,c diamide + 2 L-Glutamate + 2 ADP + 2 Orthophosphate (R05815, EC 6.3.5.11). Catalysed by cobyrinic acid a,c-diamide synthase: cobB (BS1330_I1292).

Heme biosynthesis, plants and bacteria, glutamate => heme (module M00121, partly present)
1. L-Glutamate <=> L-Glutamyl-tRNA(Glu). tRNA(Glu) + L-Glutamate + ATP <=> L-Glutamyl-tRNA(Glu) + Diphosphate + AMP (R05578, EC 6.1.1.17). Catalysed by glutamyl-tRNA synthetase: gltX (BS1330_I1012), gltX (BS1330_I1143).
2. L-Glutamyl-tRNA(Glu) <=> (S)-4-Amino-5-oxopentanoate. Reaction R04109. No gene is listed for this step.
3. (S)-4-Amino-5-oxopentanoate <=> 5-Aminolevulinate. 5-Aminolevulinate <=> (S)-4-Amino-5-oxopentanoate (R02272, EC 5.4.3.8). Catalysed by glutamate-1-semialdehyde 2,1-aminomutase: BS1330_II0430, BS1330_II1100.
4. 5-Aminolevulinate <=> Porphobilinogen. 2 5-Aminolevulinate <=> Porphobilinogen + 2 H2O (R00036, EC 4.2.1.24). Catalysed by porphobilinogen synthase: hemB (BS1330_I0753).
5. Porphobilinogen <=> Hydroxymethylbilane. 4 Porphobilinogen + H2O <=> Hydroxymethylbilane + 4 Ammonia (R00084, EC 2.5.1.61). Catalysed by hydroxymethylbilane synthase: hemC (BS1330_I1881).
6. Hydroxymethylbilane <=> Uroporphyrinogen III. Hydroxymethylbilane <=> Uroporphyrinogen III + H2O (R03165, EC 4.2.1.75). Catalysed by uroporphyrinogen-III synthase: hemD (BS1330_I1880).
7. Uroporphyrinogen III <=> Coproporphyrinogen III. Uroporphyrinogen III <=> Coproporphyrinogen III + 4 CO2 (R03197, EC 4.1.1.37). Catalysed by uroporphyrinogen decarboxylase: hemE (BS1330_I2060).
8. Coproporphyrinogen III <=> Protoporphyrinogen IX. Coproporphyrinogen III + Oxygen <=> Protoporphyrinogen IX + 2 CO2 + 2 H2O (R03220, EC 1.3.3.3). Catalysed by coproporphyrinogen III oxidase: hemF (BS1330_I1544). Alternatively: Coproporphyrinogen III + 2 S-Adenosyl-L-methionine <=> Protoporphyrinogen IX + 2 CO2 + 2 L-Methionine + 2 5'-Deoxyadenosine (R06895, EC 1.3.98.3). Catalysed by oxygen-independent coproporphyrinogen III oxidase: hemN-1 (BS1330_I0651), hemN-2 (BS1330_II1190).
9. Protoporphyrinogen IX <=> Protoporphyrin. Protoporphyrinogen IX + 3 Acceptor <=> Protoporphyrin + 3 Reduced acceptor (R12605, EC 1.3.99.-). Catalysed by protoporphyrinogen IX oxidase: BS1330_I2059.
10. Protoporphyrin <=> Heme. Protoporphyrin + Fe2+ <=> Heme + 2 H+ (R00310, EC 4.98.1.1). Catalysed by protoporphyrin/coproporphyrin ferrochelatase: hemH (BS1330_II0076).

Cobalamin biosynthesis, aerobic, uroporphyrinogen III => precorrin 2 => cobyrinate a,c-diamide (module M00925, partly present)
1. Uroporphyrinogen III <=> Precorrin 2. Reaction R03194 (cysG, cobA), as in step 1 of module M00924.
2. Precorrin 2 <=> Precorrin 3A. S-Adenosyl-L-methionine + Precorrin 2 <=> S-Adenosyl-L-homocysteine + Precorrin 3A + H+ (R03948, EC 2.1.1.130). Catalysed by precorrin-2/cobalt-factor-2 C20-methyltransferase: cobI.
3. Precorrin 3A <=> Precorrin 3B. Precorrin 3A + Oxygen + NADH + H+ <=> Precorrin 3B + NAD+ + H2O (R05217, EC 1.14.13.83). Catalysed by precorrin-3B synthase: BS1330_I1282.
4. Precorrin 3B <=> Precorrin 4. S-Adenosyl-L-methionine + Precorrin 3B <=> S-Adenosyl-L-homocysteine + Precorrin 4 (R05180, EC 2.1.1.131). Catalysed by precorrin-3B C17-methyltransferase / cobalt-factor III methyltransferase: BS1330_I1297; cobalt-precorrin 5A hydrolase / cobalt-factor III methyltransferase / precorrin-3B C17-methyltransferase: BS1330_I1285.
5. Precorrin 4 <=> Precorrin 5. S-Adenosyl-L-methionine + Precorrin 4 <=> S-Adenosyl-L-homocysteine + Precorrin 5 (R05181, EC 2.1.1.133). Catalysed by precorrin-4/cobalt-precorrin-4 C11-methyltransferase: cobM.
6. Precorrin 5 <=> Precorrin 6X. Reaction R05219. No gene is listed for this step.
7. Precorrin 6X <=> Precorrin 6Y. Precorrin 6Y + NADP+ <=> Precorrin 6X + NADPH + H+ (R05150, EC 1.3.1.54). Catalysed by precorrin-6A/cobalt-precorrin-6A reductase: cobK.
8. Precorrin 6Y <=> Precorrin 8X. 2 S-Adenosyl-L-methionine + Precorrin 6Y <=> 2 S-Adenosyl-L-homocysteine + Precorrin 8X + CO2 (R05149, EC 2.1.1.132). Catalysed by precorrin-6B C5,15-methyltransferase / cobalt-precorrin-6B C5,C15-methyltransferase: cobL.
9. Precorrin 8X <=> Hydrogenobyrinate (R05177, EC 5.4.99.61). Catalysed by precorrin-8X/cobalt-precorrin-8 methylmutase: cobH.
10. Hydrogenobyrinate <=> Hydrogenobyrinate a,c diamide. Hydrogenobyrinate + 2 L-Glutamine + 2 ATP + 2 H2O <=> Hydrogenobyrinate a,c diamide + 2 Orthophosphate + 2 L-Glutamate + 2 ADP (R05224, EC 6.3.5.9). Catalysed by cobyrinic acid a,c-diamide synthase: cobB.
